Cysteine and methionine metabolism in Chlamydomonas reinhardtii
Subsystem of Chlamydomonas_reinhardtii_SEED_model (Fxe/biomodels), a genome-scale metabolic model of Chlamydomonas reinhardtii. It holds 25 reactions and 38 genes.
The model file names no subsystems; reactions are grouped by the subsystem or pathway that their identifiers have in BiGG, VMH, KEGG or MetaCyc, so a group may be only a fragment of its pathway.

1. ATP L methionine S adenosyltransferase n0, EC 2.5.1.6
   H2O + ATP + L-Methionine → Phosphate + PPi + S-Adenosyl-L-methionine + H+  (nucleus_0)
   Genes: Cre09.g408464.t1.1 or Cre09.g408464.t1.1_CDS or Cre06.g250200.t1.2_CDS or Cre06.g250200.t1.2

2. acetyl CoA L serine O acetyltransferase, EC 2.3.1.30
   Acetyl-CoA + L-Serine → CoA + O-Acetyl-L-serine  (cytosol_0)
   Genes: Cre17.g713850.t1.1_CDS or Cre10.g466750.t1.1_CDS or Cre10.g466750.t2.1 or Cre10.g466750.t2.1_CDS or Cre10.g466750.t1.1 or Cre17.g713850.t1.1

3. O3 acetyl L serine hydrogen sulfide 2 amino 2 carboxyethyltransferase, EC 2.5.1.47, 2.5.1.65
   H2S + O-Acetyl-L-serine ⇌ Acetate + L-Cysteine  (cytosol_0)
   Genes: Cre08.g367600.t1.2 or Cre15.g637315.t1.1 or Cre03.g172850.t1.2_CDS or Cre16.g685550.t1.2_CDS or Cre15.g637315.t1.1_CDS or Cre16.g664250.t1.2 or Cre16.g664250.t1.2_CDS or Cre03.g172850.t1.2 or Cre16.g685550.t1.2 or Cre08.g367600.t1.2_CDS

4. O-Acetyl-L-homoserine succinate-lyase (adding cysteine), EC 2.5.1.48
   L-Cysteine + O-Acetyl-L-homoserine ⇌ Acetate + H+ + Cystathionine  (cytosol_0)
   Genes: Cre03.g144627.t1.1 or Cre03.g144627.t1.1_CDS

5. acetyl CoA L serine O acetyltransferase d0, EC 2.3.1.30
   Acetyl-CoA + L-Serine → CoA + O-Acetyl-L-serine  (stroma_0)
   Genes: Cre10.g466750.t1.1 or Cre10.g466750.t2.1_CDS or Cre17.g713850.t1.1 or Cre10.g466750.t1.1_CDS or Cre10.g466750.t2.1 or Cre17.g713850.t1.1_CDS

6. O3 acetyl L serine hydrogen sulfide 2 amino 2 carboxyethyltransferase d0, EC 2.5.1.47, 2.5.1.65
   H2S + O-Acetyl-L-serine ⇌ Acetate + L-Cysteine  (stroma_0)
   Genes: Cre16.g664250.t1.2_CDS or Cre16.g664250.t1.2 or Cre03.g172850.t1.2 or Cre08.g367600.t1.2_CDS or Cre16.g685550.t1.2 or Cre16.g685550.t1.2_CDS or Cre15.g637315.t1.1_CDS or Cre15.g637315.t1.1 or Cre08.g367600.t1.2 or Cre03.g172850.t1.2_CDS

7. acetyl CoA L serine O acetyltransferase m0, EC 2.3.1.30
   Acetyl-CoA + L-Serine → CoA + O-Acetyl-L-serine  (mitochondria_0)
   Genes: Cre17.g713850.t1.1 or Cre10.g466750.t2.1_CDS or Cre10.g466750.t1.1 or Cre17.g713850.t1.1_CDS or Cre10.g466750.t2.1 or Cre10.g466750.t1.1_CDS

8. O3 acetyl L serine hydrogen sulfide 2 amino 2 carboxyethyltransferase m0, EC 2.5.1.47, 2.5.1.65
   H2S + O-Acetyl-L-serine ⇌ Acetate + L-Cysteine  (mitochondria_0)
   Genes: Cre08.g367600.t1.2 or Cre15.g637315.t1.1 or Cre03.g172850.t1.2_CDS or Cre16.g685550.t1.2_CDS or Cre15.g637315.t1.1_CDS or Cre16.g664250.t1.2_CDS or Cre03.g172850.t1.2 or Cre16.g664250.t1.2 or Cre08.g367600.t1.2_CDS or Cre16.g685550.t1.2

9. 5-Methyltetrahydrofolate:L-homocysteine S-methyltransferase, EC 2.1.1.13
   Homocysteine + 5-Methyltetrahydrofolate ⇌ L-Methionine + Tetrahydrofolate  (peroxisome_0)
   Genes: Cre03.g180750.t1.2 or Cre03.g180750.t1.2_CDS

10. 1 2 dihydroxy 5 methylthiopent 1 en 3 one oxygen oxidoreductase formate forming, EC 1.13.11.54
   O2 + 1,2-dihydroxy-3-keto-5-methylthiopentene → Formate + 2 H+ + 4-methylthio 2-oxobutyrate  (cytosol_0)
   Genes: Cre12.g542850.t1.2_CDS or Cre12.g542850.t1.2

11. S-Methyl-5-thio-D-ribulose-1-phosphate hydro-lyase, EC 4.2.1.109
   methylthioribulose-1-phosphate → H2O + 2,3-diketo5-methylthio-1-phosphopentane  (stroma_0)
   Genes: Cre01.g016528.t1.1_CDS or Cre01.g016528.t1.1

12. 2 3 diketo 5 methylthiopentyl 1 phosphate keto enol isomerase d0, EC 3.1.3.77, 5.3.2.5
   2-Hydroxy-3-keto-5-methylthiopentenyl-1-phosphate → 2,3-diketo5-methylthio-1-phosphopentane  (stroma_0)
   Genes: unknown gene

13. 2 hydroxy 5 methylthio 3 oxopent 1 enyl phosphate phosphohydrolase d0, EC 3.1.3.77, 3.1.3.87
   H2O + 2-Hydroxy-3-keto-5-methylthiopentenyl-1-phosphate ⇌ Phosphate + 1,2-dihydroxy-3-keto-5-methylthiopentene  (stroma_0)
   Genes: unknown gene

14. L cystathionine L homocysteine lyase deaminating pyruvate forming d0, EC 4.4.1.8
   H2O + (2R)-2-azaniumyl-4-{[(2R)-2-azaniumyl-2-carboxylatoethyl]sulfanyl}butanoate → NH3 + Pyruvate + Homocysteine  (stroma_0)
   Genes: Cre16.g669550.t1.2_CDS or Cre16.g669550.t1.2

15. 5-Methyltetrahydrofolate:L-homocysteine S-methyltransferase, EC 2.1.1.13
   Homocysteine + 5-Methyltetrahydrofolate ⇌ L-Methionine + Tetrahydrofolate  (stroma_0)
   Genes: Cre03.g180750.t1.2 or Cre03.g180750.t1.2_CDS

16. ATP L methionine S adenosyltransferase, EC 2.5.1.6
   H2O + ATP + L-Methionine → Phosphate + PPi + S-Adenosyl-L-methionine + H+  (cytosol_0)
   Genes: Cre09.g408464.t1.1_CDS or Cre09.g408464.t1.1 or Cre06.g250200.t1.2 or Cre06.g250200.t1.2_CDS

17. S adenosyl L methionine methylthioadenosine lyase 1 aminocyclopropane 1 carboxylate forming, EC 4.4.1.14
   S-Adenosyl-L-methionine ⇌ H+ + 5-Methylthioadenosine + 1-Aminocyclopropane-1-carboxylate  (cytosol_0)
   Genes: unknown gene

18. Methylthioadenosine methylthioribohydrolase, EC 3.2.2.16, 3.2.2.9
   H2O + 5-Methylthioadenosine ⇌ Adenine + 5-Methylthio-D-ribose  (cytosol_0)
   Genes: Cre03.g162550.t1.1_CDS or Cre03.g162550.t1.1

19. ATP:S5-methyl-5-thio-D-ribose 1-phosphotransferase, EC 2.7.1.100
   ATP + 5-Methylthio-D-ribose → ADP + H+ + methylthioribose-1-phosphate  (cytosol_0)
   Genes: Cre16.g673550.t1.1 or Cre16.g673550.t1.1_CDS

20. 5-Methylthio-5-deoxy-D-ribose-1-phosphate ketol-isomerase, EC 5.3.1.23
   methylthioribose-1-phosphate ⇌ methylthioribulose-1-phosphate  (cytosol_0)
   Genes: unknown gene

21. S-Methyl-5-thio-D-ribulose-1-phosphate hydro-lyase, EC 4.2.1.109
   methylthioribulose-1-phosphate → H2O + 2,3-diketo5-methylthio-1-phosphopentane  (cytosol_0)
   Genes: Cre01.g016528.t1.1_CDS or Cre01.g016528.t1.1

22. S-Adenosyl-L-methionine:L-homocysteine S-methyltransferase, EC 2.1.1.10
   S-Adenosyl-L-methionine + Homocysteine → S-Adenosyl-homocysteine + L-Methionine + H+  (cytosol_0)
   Genes: Cre10.g455650.t1.2_CDS or Cre10.g455650.t1.2

23. S-Adenosyl-L-homocysteine hydrolase, EC 3.3.1.1
   H2O + S-Adenosyl-homocysteine ⇌ Homocysteine + Adenosine  (cytosol_0)
   Genes: Cre03.g204250.t1.2_CDS or Cre03.g204250.t1.2

24. 5-Methyltetrahydrofolate:L-homocysteine S-methyltransferase, EC 2.1.1.13
   Homocysteine + 5-Methyltetrahydrofolate ⇌ L-Methionine + Tetrahydrofolate  (cytosol_0)
   Genes: Cre03.g180750.t1.2_CDS or Cre03.g180750.t1.2

25. L methionine methanethiol lyase deaminating2 oxobutanoate forming, EC 4.4.1.11
   H2O + L-Methionine → NH3 + 2-Oxobutyrate + MTTL  (cytosol_0)
   Genes: unknown gene

Genes: Cre09.g408464.t1.1_CDS, Cre09.g408464.t1.1, Cre06.g250200.t1.2, Cre06.g250200.t1.2_CDS, Cre03.g204250.t1.2_CDS, Cre03.g204250.t1.2, Cre17.g713850.t1.1_CDS, Cre10.g466750.t1.1_CDS, Cre10.g466750.t2.1, Cre10.g466750.t2.1_CDS, Cre10.g466750.t1.1, Cre17.g713850.t1.1, Cre10.g455650.t1.2_CDS, Cre10.g455650.t1.2, Cre08.g367600.t1.2, Cre15.g637315.t1.1, Cre03.g172850.t1.2_CDS, Cre16.g685550.t1.2_CDS, Cre15.g637315.t1.1_CDS, Cre16.g664250.t1.2, Cre16.g664250.t1.2_CDS, Cre03.g172850.t1.2, Cre16.g685550.t1.2, Cre08.g367600.t1.2_CDS, Cre03.g180750.t1.2_CDS, Cre03.g180750.t1.2, Cre03.g162550.t1.1_CDS, Cre03.g162550.t1.1, Cre03.g144627.t1.1, Cre03.g144627.t1.1_CDS, Cre16.g673550.t1.1, Cre16.g673550.t1.1_CDS, Cre12.g542850.t1.2_CDS, Cre12.g542850.t1.2, Cre01.g016528.t1.1_CDS, Cre01.g016528.t1.1, Cre16.g669550.t1.2_CDS, Cre16.g669550.t1.2